Pathway: Carbon metabolism - Brevundimonas sp. MF30-B
KEGG pathway brf01200
Organism: Brevundimonas sp. MF30-B (Prokaryotes > Bacteria > Alphaproteobacteria > Brevundimonas)
Derived from the reference map by orthology, which does not show that the pathway is active here.
Only part of this genome's gene assignments is listed here.
Class: Pathway map

[Citrate cycle (TCA cycle, Krebs cycle) (module M00009, complete in this genome)]
1. Acetyl-CoA + Oxaloacetate <=> Citrate. Citrate + CoA <=> Acetyl-CoA + H2O + Oxaloacetate (R00351, EC 2.3.3.1). Catalysed by citrate synthase: gltA (E4M01_09270).
2. Citrate => Isocitrate. Citrate <=> cis-Aconitate + H2O (R01325, EC 4.2.1.3). Catalysed by aconitate hydratase: acnA (E4M01_01360). Then: Isocitrate <=> cis-Aconitate + H2O (R01900, EC 4.2.1.3). Catalysed by aconitate hydratase: acnA. Alternatively: Citrate <=> Isocitrate (R01324, EC 4.2.1.3). Catalysed by aconitate hydratase: acnA.
3. Isocitrate => 2-Oxoglutarate. Isocitrate + NADP+ <=> Oxalosuccinate + NADPH + H+ (R01899, EC 1.1.1.42). Catalysed by isocitrate dehydrogenase: E4M01_02830. Then: Oxalosuccinate <=> 2-Oxoglutarate + CO2 (R00268, EC 1.1.1.42). Catalysed by isocitrate dehydrogenase: E4M01_02830. Alternatively: Isocitrate + NADP+ <=> 2-Oxoglutarate + CO2 + NADPH + H+ (R00267, EC 1.1.1.42). Catalysed by isocitrate dehydrogenase: E4M01_02830.
4. 2-Oxoglutarate + Enzyme N6-(lipoyl)lysine => [Dihydrolipoyllysine-residue succinyltransferase] S-succinyldihydrolipoyllysine. 2-Oxoglutarate + Thiamin diphosphate <=> 3-Carboxy-1-hydroxypropyl-ThPP + CO2 (R00621, EC 1.2.4.2). Catalysed by 2-oxoglutarate dehydrogenase E1 component: E4M01_04300. Then: 3-Carboxy-1-hydroxypropyl-ThPP + Enzyme N6-(lipoyl)lysine <=> [Dihydrolipoyllysine-residue succinyltransferase] S-succinyldihydrolipoyllysine + Thiamin diphosphate (R03316, EC 1.2.4.2). Catalysed by 2-oxoglutarate dehydrogenase E1 component: E4M01_04300. Alternatively: 2-Oxoglutarate + Enzyme N6-(lipoyl)lysine <=> [Dihydrolipoyllysine-residue succinyltransferase] S-succinyldihydrolipoyllysine + CO2 (R01700, EC 1.2.4.2). Catalysed by 2-oxoglutarate dehydrogenase E1 component: E4M01_04300.
5. [Dihydrolipoyllysine-residue succinyltransferase] S-succinyldihydrolipoyllysine => Succinyl-CoA + Enzyme N6-(dihydrolipoyl)lysine. Succinyl-CoA + Enzyme N6-(dihydrolipoyl)lysine <=> CoA + [Dihydrolipoyllysine-residue succinyltransferase] S-succinyldihydrolipoyllysine (R02570, EC 2.3.1.61). Catalysed by 2-oxoglutarate dehydrogenase E2 component (dihydrolipoamide succinyltransferase): odhB (E4M01_04305).
6. Enzyme N6-(dihydrolipoyl)lysine => Enzyme N6-(lipoyl)lysine. Enzyme N6-(dihydrolipoyl)lysine + NAD+ <=> Enzyme N6-(lipoyl)lysine + NADH + H+ (R07618, EC 1.8.1.4). Catalysed by dihydrolipoyl dehydrogenase: lpdA (E4M01_00020), lpdA (E4M01_00615), lpdA (E4M01_09120).
7. Succinyl-CoA <=> Succinate. ATP + Succinate + CoA <=> ADP + Orthophosphate + Succinyl-CoA (R00405, EC 6.2.1.5). Catalysed by succinyl-CoA synthetase alpha subunit: sucD (E4M01_04295); succinyl-CoA synthetase beta subunit: sucC (E4M01_04290).
8. Succinate <=> Fumarate. Quinone + Succinate <=> Hydroquinone + Fumarate (R02164, EC 1.3.5.1). Catalysed by succinate dehydrogenase flavoprotein subunit: E4M01_04405; succinate dehydrogenase iron-sulfur subunit: E4M01_04415; succinate dehydrogenase cytochrome b subunit: sdhC (E4M01_04395); succinate dehydrogenase membrane anchor subunit: sdhD (E4M01_04400).
9. Fumarate <=> (S)-Malate. (S)-Malate <=> Fumarate + H2O (R01082, EC 4.2.1.2). Catalysed by fumarate hydratase, class II: fumC (E4M01_09955).
10. (S)-Malate <=> Oxaloacetate. (S)-Malate + NAD+ <=> Oxaloacetate + NADH + H+ (R00342, EC 1.1.1.37). Catalysed by malate dehydrogenase: mdh (E4M01_04805).

[Glycolysis, core module involving three-carbon compounds (module M00002, complete in this genome)]
1. Glycerone phosphate <=> D-Glyceraldehyde 3-phosphate. D-Glyceraldehyde 3-phosphate <=> Glycerone phosphate (R01015, EC 5.3.1.1). Catalysed by triosephosphate isomerase (TIM): E4M01_06745.
2. D-Glyceraldehyde 3-phosphate <=> 3-Phospho-D-glyceroyl phosphate. D-Glyceraldehyde 3-phosphate + Orthophosphate + NAD+ <=> 3-Phospho-D-glyceroyl phosphate + NADH + H+ (R01061, EC 1.2.1.12). Catalysed by glyceraldehyde 3-phosphate dehydrogenase (phosphorylating): gap (E4M01_06070).
3. 3-Phospho-D-glyceroyl phosphate <=> 3-Phospho-D-glycerate. ATP + 3-Phospho-D-glycerate <=> ADP + 3-Phospho-D-glyceroyl phosphate (R01512, EC 2.7.2.3). Catalysed by phosphoglycerate kinase: E4M01_06060.
4. 3-Phospho-D-glycerate <=> 2-Phospho-D-glycerate. 2-Phospho-D-glycerate <=> 3-Phospho-D-glycerate (R01518, EC 5.4.2.11). Catalysed by 2,3-bisphosphoglycerate-dependent phosphoglycerate mutase: E4M01_01550.
5. 2-Phospho-D-glycerate <=> Phosphoenolpyruvate. 2-Phospho-D-glycerate <=> Phosphoenolpyruvate + H2O (R00658, EC 4.2.1.11). Catalysed by enolase 1/2/3: E4M01_09150.
6. Phosphoenolpyruvate => Pyruvate. ATP + Pyruvate <=> ADP + Phosphoenolpyruvate (R00200, EC 2.7.1.40). Catalysed by pyruvate kinase: pyk (E4M01_06300).

[Pentose phosphate pathway, non-oxidative phase, fructose-6P => ribose-5P (module M00007, complete in this genome)]
1. D-Fructose 6-phosphate + D-Glyceraldehyde 3-phosphate <=> D-Erythrose 4-phosphate + D-Xylulose 5-phosphate (R01067, EC 2.2.1.1). Catalysed by transketolase: tkt (E4M01_06815).
2. D-Erythrose 4-phosphate + D-Fructose 6-phosphate <=> Sedoheptulose 7-phosphate + D-Glyceraldehyde 3-phosphate. Sedoheptulose 7-phosphate + D-Glyceraldehyde 3-phosphate <=> D-Erythrose 4-phosphate + D-Fructose 6-phosphate (R08575, EC 2.2.1.2). Catalysed by transaldolase: fsa (E4M01_04200).
3. Sedoheptulose 7-phosphate + D-Glyceraldehyde 3-phosphate <=> D-Ribose 5-phosphate + D-Xylulose 5-phosphate (R01641, EC 2.2.1.1). Catalysed by transketolase: tkt.
4. D-Xylulose 5-phosphate <=> D-Ribulose 5-phosphate. D-Ribulose 5-phosphate <=> D-Xylulose 5-phosphate (R01529, EC 5.1.3.1). Catalysed by ribulose-phosphate 3-epimerase: E4M01_02675.
5. D-Ribulose 5-phosphate <=> D-Ribose 5-phosphate. D-Ribose 5-phosphate <=> D-Ribulose 5-phosphate (R01056, EC 5.3.1.6). Catalysed by ribose 5-phosphate isomerase A: rpiA (E4M01_11610).

[Glyoxylate cycle (module M00012, complete in this genome)]
1. Acetyl-CoA + Oxaloacetate <=> Citrate. Reaction R00351 (gltA), as in step 1 of module M00009.
2. Citrate => cis-Aconitate. Reaction R01325 (acnA), as in step 2 of module M00009.
3. cis-Aconitate => Isocitrate. Reaction R01900 (acnA), as in step 2 of module M00009.
4. Isocitrate => Glyoxylate. Isocitrate <=> Succinate + Glyoxylate (R00479, EC 4.1.3.1). Catalysed by isocitrate/methylisocitrate lyase: aceA (E4M01_06720).
5. Acetyl-CoA + Glyoxylate <=> (S)-Malate. (S)-Malate + CoA <=> Acetyl-CoA + H2O + Glyoxylate (R00472, EC 2.3.3.9). Catalysed by malate synthase: E4M01_00075.
6. (S)-Malate <=> Oxaloacetate. Reaction R00342 (mdh), as in step 10 of module M00009.

[Entner-Doudoroff pathway, glucose-6P => glyceraldehyde-3P + pyruvate (module M00008, complete in this genome)]
1. beta-D-Glucose 6-phosphate => D-Glucono-1,5-lactone 6-phosphate. beta-D-Glucose 6-phosphate + NADP+ <=> D-Glucono-1,5-lactone 6-phosphate + NADPH + H+ (R02736, EC 1.1.1.363, 1.1.1.49). Catalysed by glucose-6-phosphate 1-dehydrogenase: zwf (E4M01_00880).
2. D-Glucono-1,5-lactone 6-phosphate => 6-Phospho-D-gluconate. D-Glucono-1,5-lactone 6-phosphate + H2O <=> 6-Phospho-D-gluconate (R02035, EC 3.1.1.31). Catalysed by 6-phosphogluconolactonase: pgl (E4M01_00875).
3. 6-Phospho-D-gluconate => 2-Dehydro-3-deoxy-6-phospho-D-gluconate. 6-Phospho-D-gluconate <=> 2-Dehydro-3-deoxy-6-phospho-D-gluconate + H2O (R02036, EC 4.2.1.12). Catalysed by phosphogluconate dehydratase: E4M01_00870.
4. 2-Dehydro-3-deoxy-6-phospho-D-gluconate <=> D-Glyceraldehyde 3-phosphate + Pyruvate (R05605, EC 4.1.2.14). Catalysed by 2-dehydro-3-deoxyphosphogluconate aldolase / (4S)-4-hydroxy-2-oxoglutarate aldolase: E4M01_04580.

[Glycine cleavage system (module M00621, complete in this genome)]
1. Glycine + Lipoylprotein <=> [Protein]-S8-aminomethyldihydrolipoyllysine + CO2 (R03425, EC 1.4.4.2). Catalysed by glycine cleavage system P protein (glycine dehydrogenase) subunit 1: E4M01_12815; glycine cleavage system P protein (glycine dehydrogenase) subunit 2: E4M01_12820.
2. [Protein]-S8-aminomethyldihydrolipoyllysine + Tetrahydrofolate <=> Dihydrolipoylprotein + 5,10-Methylenetetrahydrofolate + Ammonia (R04125, EC 2.1.2.10). Catalysed by glycine cleavage system T protein (aminomethyltransferase): gcvT (E4M01_12800).
3. Dihydrolipoylprotein => Lipoylprotein. Dihydrolipoylprotein + NAD+ <=> Lipoylprotein + NADH + H+ (R03815, EC 1.8.1.4). Catalysed by dihydrolipoyl dehydrogenase: lpdA.
4. From the substrate of step 2: Glycine + Tetrahydrofolate => Ammonia + 5,10-Methylenetetrahydrofolate. Glycine + Tetrahydrofolate + NAD+ <=> 5,10-Methylenetetrahydrofolate + Ammonia + CO2 + NADH + H+ (R01221, EC 1.4.1.27). Catalysed by glycine cleavage system P protein (glycine dehydrogenase) subunit 1: E4M01_12815; glycine cleavage system P protein (glycine dehydrogenase) subunit 2: E4M01_12820; dihydrolipoyl dehydrogenase: lpdA; glycine cleavage system T protein (aminomethyltransferase): gcvT; glycine cleavage system H protein: gcvH (E4M01_12805).

[Propanoyl-CoA metabolism, propanoyl-CoA => succinyl-CoA (module M00741, complete in this genome)]
1. Propanoyl-CoA => (S)-Methylmalonyl-CoA. ATP + Propanoyl-CoA + HCO3- <=> ADP + Orthophosphate + (S)-Methylmalonyl-CoA (R01859, EC 6.4.1.3). Catalysed by propionyl-CoA carboxylase alpha subunit: E4M01_10425; propionyl-CoA carboxylase beta subunit: E4M01_07465.
2. (S)-Methylmalonyl-CoA => (R)-Methylmalonyl-CoA. (R)-Methylmalonyl-CoA <=> (S)-Methylmalonyl-CoA (R02765, EC 5.1.99.1). Catalysed by methylmalonyl-CoA/ethylmalonyl-CoA epimerase: mce (E4M01_09385).
3. (R)-Methylmalonyl-CoA <=> Succinyl-CoA (R00833, EC 5.4.99.2). Catalysed by methylmalonyl-CoA mutase: scpA (E4M01_00550), E4M01_00555.

[Cysteine biosynthesis, serine => cysteine (module M00021, complete in this genome)]
1. L-Serine => O-Acetyl-L-serine. L-Serine + Acetyl-CoA <=> O-Acetyl-L-serine + CoA (R00586, EC 2.3.1.30). Catalysed by serine O-acetyltransferase: cysE (E4M01_12330).
2. O-Acetyl-L-serine + Hydrogen sulfide => L-Cysteine. O-Acetyl-L-serine + Hydrogen sulfide <=> L-Cysteine + Acetate (R00897, EC 2.5.1.47). Catalysed by cysteine synthase: cysK (E4M01_05875).

[CAM (Crassulacean acid metabolism), light (module M00169, complete in this genome)]
1. (S)-Malate <=> Pyruvate + CO2. (S)-Malate + NADP+ <=> Pyruvate + CO2 + NADPH + H+ (R00216, EC 1.1.1.40). Catalysed by malate dehydrogenase (oxaloacetate-decarboxylating)(NADP+): E4M01_04975.
2. Pyruvate => Phosphoenolpyruvate. ATP + Pyruvate + Orthophosphate <=> AMP + Phosphoenolpyruvate + Diphosphate (R00206, EC 2.7.9.1). Catalysed by pyruvate, orthophosphate dikinase: E4M01_11425.

[Reductive pentose phosphate cycle (Calvin cycle) (module M00165, partly present)]
1. CO2 + D-Ribulose 1,5-bisphosphate => 3-Phospho-D-glycerate. Reaction R00024.
2. 3-Phospho-D-glycerate <=> 3-Phospho-D-glyceroyl phosphate. Reaction R01512 (E4M01_06060), as in step 3 of module M00002.
3. 3-Phospho-D-glyceroyl phosphate <=> D-Glyceraldehyde 3-phosphate. Reaction R01061 (gap), as in step 2 of module M00002.
4. D-Glyceraldehyde 3-phosphate <=> Glycerone phosphate. Reaction R01015 (E4M01_06745), as in step 1 of module M00002.
5. D-Glyceraldehyde 3-phosphate + Glycerone phosphate <=> D-Fructose 1,6-bisphosphate. D-Fructose 1,6-bisphosphate <=> Glycerone phosphate + D-Glyceraldehyde 3-phosphate (R01068, EC 4.1.2.13). Catalysed by fructose-bisphosphate aldolase, class II: E4M01_06055.
6. D-Fructose 1,6-bisphosphate => D-Fructose 6-phosphate. D-Fructose 1,6-bisphosphate + H2O <=> D-Fructose 6-phosphate + Orthophosphate (R00762, EC 3.1.3.11). Catalysed by fructose-1,6-bisphosphatase II / sedoheptulose-1,7-bisphosphatase: glpX (E4M01_07785).
7. D-Fructose 6-phosphate + D-Glyceraldehyde 3-phosphate <=> D-Erythrose 4-phosphate + D-Xylulose 5-phosphate. Reaction R01067 (tkt), as in step 1 of module M00007.
8. D-Erythrose 4-phosphate + Glycerone phosphate => Sedoheptulose 1,7-bisphosphate. Sedoheptulose 1,7-bisphosphate <=> Glycerone phosphate + D-Erythrose 4-phosphate (R01829, EC 4.1.2.13). Catalysed by fructose-bisphosphate aldolase, class II: E4M01_06055.
9. From the product of step 7: D-Erythrose 4-phosphate + D-Fructose 6-phosphate <=> Sedoheptulose 7-phosphate + D-Glyceraldehyde 3-phosphate. Reaction R08575 (fsa), as in step 2 of module M00007.
10. From the product of step 8: Sedoheptulose 1,7-bisphosphate => Sedoheptulose 7-phosphate. Sedoheptulose 1,7-bisphosphate + H2O <=> Sedoheptulose 7-phosphate + Orthophosphate (R01845, EC 3.1.3.11, 3.1.3.37). Catalysed by fructose-1,6-bisphosphatase II / sedoheptulose-1,7-bisphosphatase: glpX.
11. Sedoheptulose 7-phosphate + D-Glyceraldehyde 3-phosphate <=> D-Ribose 5-phosphate + D-Xylulose 5-phosphate. Reaction R01641 (tkt), as in step 3 of module M00007.
12. D-Ribose 5-phosphate <=> D-Ribulose 5-phosphate. Reaction R01056 (rpiA), as in step 5 of module M00007.
13. From the product of step 11: D-Xylulose 5-phosphate <=> D-Ribulose 5-phosphate. Reaction R01529 (E4M01_02675), as in step 4 of module M00007.
14. D-Ribulose 5-phosphate => D-Ribulose 1,5-bisphosphate. Reaction R01523.

[Pentose phosphate pathway (Pentose phosphate cycle) (module M00004, partly present)]
1. beta-D-Glucose 6-phosphate => D-Glucono-1,5-lactone 6-phosphate. Reaction R02736 (zwf), as in step 1 of module M00008. Alternatively: beta-D-Glucose 6-phosphate + NAD+ <=> D-Glucono-1,5-lactone 6-phosphate + NADH + H+ (R10907, EC 1.1.1.363). Catalysed by glucose-6-phosphate 1-dehydrogenase: zwf.
2. D-Glucono-1,5-lactone 6-phosphate => 6-Phospho-D-gluconate. Reaction R02035 (pgl), as in step 2 of module M00008.
3. 6-Phospho-D-gluconate => D-Ribulose 5-phosphate. Reaction R01528 or R10221.
4. D-Ribulose 5-phosphate <=> D-Xylulose 5-phosphate. Reaction R01529 (E4M01_02675), as in step 4 of module M00007.
5. From the product of step 3: D-Ribulose 5-phosphate <=> D-Ribose 5-phosphate. Reaction R01056 (rpiA), as in step 5 of module M00007.
6. D-Ribose 5-phosphate + D-Xylulose 5-phosphate <=> Sedoheptulose 7-phosphate + D-Glyceraldehyde 3-phosphate. Reaction R01641 (tkt), as in step 3 of module M00007.
7. Sedoheptulose 7-phosphate + D-Glyceraldehyde 3-phosphate <=> D-Erythrose 4-phosphate + D-Fructose 6-phosphate. Reaction R08575 (fsa), as in step 2 of module M00007.
8. D-Erythrose 4-phosphate + D-Xylulose 5-phosphate <=> D-Fructose 6-phosphate + D-Glyceraldehyde 3-phosphate. Reaction R01067 (tkt), as in step 1 of module M00007.
9. D-Fructose 6-phosphate <=> alpha-D-Glucose 6-phosphate. alpha-D-Glucose 6-phosphate <=> D-Fructose 6-phosphate (R13199, EC 5.3.1.9). Catalysed by glucose-6-phosphate isomerase: E4M01_04325.
10. alpha-D-Glucose 6-phosphate <=> beta-D-Glucose 6-phosphate (R02739, EC 5.3.1.9). Catalysed by glucose-6-phosphate isomerase: E4M01_04325.

[Ethylmalonyl pathway (module M00373, partly present)]
1. Acetyl-CoA <=> Acetoacetyl-CoA. 2 Acetyl-CoA <=> CoA + Acetoacetyl-CoA (R00238, EC 2.3.1.9). Catalysed by acetyl-CoA C-acetyltransferase: E4M01_00565, E4M01_01440, E4M01_11110, E4M01_14160.
2. Acetoacetyl-CoA <=> (R)-3-Hydroxybutanoyl-CoA. (R)-3-Hydroxybutanoyl-CoA + NADP+ <=> Acetoacetyl-CoA + NADPH + H+ (R01977, EC 1.1.1.36). Catalysed by acetoacetyl-CoA reductase: phbB (E4M01_12575).
3. (R)-3-Hydroxybutanoyl-CoA <=> Crotonoyl-CoA. (R)-3-Hydroxybutanoyl-CoA <=> Crotonoyl-CoA + H2O (R03027, EC 4.2.1.55). Catalysed by 3-hydroxybutyryl-CoA dehydratase: E4M01_05455.
4. Crotonoyl-CoA => (2S)-Ethylmalonyl-CoA. Reaction R09291.
5. (2S)-Ethylmalonyl-CoA <=> (2R)-Ethylmalonyl-CoA (R09979, EC 5.1.99.1). Catalysed by methylmalonyl-CoA/ethylmalonyl-CoA epimerase: mce.
6. (2R)-Ethylmalonyl-CoA => (2S)-Methylsuccinyl-CoA. Reaction R09292.
7. (2S)-Methylsuccinyl-CoA => 2-Methylfumaryl-CoA. Reaction R09293.
8. 2-Methylfumaryl-CoA <=> L-erythro-3-Methylmalyl-CoA. Reaction R05076.
9. L-erythro-3-Methylmalyl-CoA <=> Propanoyl-CoA + Glyoxylate. Reaction R00934.
10. Glyoxylate <=> L-Malyl-CoA. Reaction R00473.
11. L-Malyl-CoA => (S)-Malate. Reaction R10612.
12. From the product of step 9: Propanoyl-CoA => (S)-Methylmalonyl-CoA. Reaction R01859 (E4M01_10425, E4M01_07465), as in step 1 of module M00741.
13. (S)-Methylmalonyl-CoA => (R)-Methylmalonyl-CoA. Reaction R02765 (mce), as in step 2 of module M00741.
14. (R)-Methylmalonyl-CoA => Succinyl-CoA. Reaction R00833 (scpA, E4M01_00555), as in step 3 of module M00741.

[Serine biosynthesis, glycerate-3P => serine (module M00020, partly present)]
1. 3-Phospho-D-glycerate => 3-Phosphonooxypyruvate. 3-Phospho-D-glycerate + NAD+ <=> 3-Phosphonooxypyruvate + NADH + H+ (R01513, EC 1.1.1.95). Catalysed by D-3-phosphoglycerate dehydrogenase / 2-oxoglutarate reductase: serA (E4M01_10580).
2. 3-Phosphonooxypyruvate => O-Phospho-L-serine. O-Phospho-L-serine + 2-Oxoglutarate <=> 3-Phosphonooxypyruvate + L-Glutamate (R04173, EC 2.6.1.52). Catalysed by phosphoserine aminotransferase: E4M01_06025.
3. O-Phospho-L-serine => L-Serine. Reaction R00582.

[Further reactions]
- Acetyl-CoA => Malonyl-CoA. ATP + Acetyl-CoA + HCO3- <=> ADP + Orthophosphate + Malonyl-CoA (R00742, EC 6.4.1.2). Catalysed by acetyl-CoA carboxylase, biotin carboxylase subunit: accC (E4M01_09600); acetyl-CoA carboxylase carboxyl transferase subunit alpha: E4M01_10650; acetyl-CoA carboxylase carboxyl transferase subunit beta: E4M01_00175; acetyl-CoA carboxylase biotin carboxyl carrier protein: accB (E4M01_09595).
- 3-Hydroxypropionyl-CoA => Propenoyl-CoA. 3-Hydroxypropionyl-CoA <=> Propenoyl-CoA + H2O (R03045, EC 4.2.1.17). Catalysed by 3-hydroxyacyl-CoA dehydrogenase / enoyl-CoA hydratase / 3-hydroxybutyryl-CoA epimerase: E4M01_00560.
- Crotonoyl-CoA <=> (S)-3-Hydroxybutanoyl-CoA. (S)-3-Hydroxybutanoyl-CoA <=> Crotonoyl-CoA + H2O (R03026, EC 4.2.1.17). Catalysed by 3-hydroxyacyl-CoA dehydrogenase / enoyl-CoA hydratase / 3-hydroxybutyryl-CoA epimerase: E4M01_00560.
- (S)-3-Hydroxybutanoyl-CoA <=> Acetoacetyl-CoA. (S)-3-Hydroxybutanoyl-CoA + NAD+ <=> Acetoacetyl-CoA + NADH + H+ (R01975, EC 1.1.1.35). Catalysed by 3-hydroxyacyl-CoA dehydrogenase / enoyl-CoA hydratase / 3-hydroxybutyryl-CoA epimerase: E4M01_00560.
- Phosphoenolpyruvate => Oxaloacetate. Orthophosphate + Oxaloacetate <=> H2O + Phosphoenolpyruvate + CO2 (R00345, EC 4.1.1.31). Catalysed by phosphoenolpyruvate carboxylase: E4M01_02350.
- alpha-D-Glucose => alpha-D-Glucose 6-phosphate. ATP + alpha-D-Glucose <=> ADP + alpha-D-Glucose 6-phosphate (R01786, EC 2.7.1.2). Catalysed by glucokinase: glk (E4M01_00865).
- Hydrogen peroxide => Oxygen. 2 Hydrogen peroxide <=> Oxygen + 2 H2O (R00009, EC 1.11.1.6). Catalysed by catalase: E4M01_13135.
- Glycine => L-Serine. 5,10-Methylenetetrahydrofolate + Glycine + H2O <=> Tetrahydrofolate + L-Serine (R00945, EC 2.1.2.1). Catalysed by glycine hydroxymethyltransferase: E4M01_11715.
- Acetate => Acetyl-CoA. ATP + Acetate + CoA <=> AMP + Diphosphate + Acetyl-CoA (R00235, EC 6.2.1.1). Catalysed by acetyl-CoA synthetase: acs (E4M01_13575).
- 10-Formyltetrahydrofolate => 5,10-Methenyltetrahydrofolate. 5,10-Methenyltetrahydrofolate + H2O <=> 10-Formyltetrahydrofolate + H+ (R01655, EC 3.5.4.9). Catalysed by methylenetetrahydrofolate dehydrogenase (NADP+) / methenyltetrahydrofolate cyclohydrolase: E4M01_09675.
- 5,10-Methenyltetrahydrofolate => 5,10-Methylenetetrahydrofolate. 5,10-Methylenetetrahydrofolate + NADP+ <=> 5,10-Methenyltetrahydrofolate + NADPH (R01220, EC 1.5.1.5). Catalysed by methylenetetrahydrofolate dehydrogenase (NADP+) / methenyltetrahydrofolate cyclohydrolase: E4M01_09675.
- 5,10-Methylenetetrahydrofolate => 5-Methyltetrahydrofolate. 5-Methyltetrahydrofolate + NAD+ <=> 5,10-Methylenetetrahydrofolate + NADH + H+ (R07168, EC 1.5.1.54). Catalysed by methylenetetrahydrofolate reductase (NADH): metF (E4M01_11010).
- 3-Oxopropanoate => Acetyl-CoA. 3-Oxopropanoate + CoA + NAD+ <=> Acetyl-CoA + CO2 + NADH + H+ (R00705, EC 1.2.1.18, 1.2.1.27). Catalysed by malonate-semialdehyde dehydrogenase (acetylating) / methylmalonate-semialdehyde dehydrogenase: E4M01_02015.
- 3-Oxopropanoate => Acetyl-CoA. 3-Oxopropanoate + CoA + NADP+ <=> Acetyl-CoA + CO2 + NADPH + H+ (R00706, EC 1.2.1.18). Catalysed by malonate-semialdehyde dehydrogenase (acetylating) / methylmalonate-semialdehyde dehydrogenase: E4M01_02015.
- D-Ribose 5-phosphate <=> 5-Phospho-alpha-D-ribose 1-diphosphate. ATP + D-Ribose 5-phosphate <=> AMP + 5-Phospho-alpha-D-ribose 1-diphosphate (R01049, EC 2.7.6.1). Catalysed by ribose-phosphate pyrophosphokinase: E4M01_00515.
- (Z)-But-2-ene-1,2,3-tricarboxylate <=> (2S,3R)-3-Hydroxybutane-1,2,3-tricarboxylate. (2S,3R)-3-Hydroxybutane-1,2,3-tricarboxylate <=> (Z)-But-2-ene-1,2,3-tricarboxylate + H2O (R04425, EC 4.2.1.99). Catalysed by aconitate hydratase A / 2-methylisocitrate dehydratase: acnA.
- Pyruvate => Acetyl-CoA. Pyruvate + CoA + NAD+ <=> Acetyl-CoA + CO2 + NADH + H+ (R00209, EC 1.2.1.104). Catalysed by pyruvate dehydrogenase E1 component subunit alpha: pdhA (E4M01_09140); pyruvate dehydrogenase E1 component subunit beta: E4M01_09135; dihydrolipoyl dehydrogenase: lpdA; pyruvate dehydrogenase E2 component (dihydrolipoyllysine-residue acetyltransferase): E4M01_09125.
- (S)-3-Hydroxybutanoyl-CoA <=> Acetoacetyl-CoA. (S)-3-Hydroxybutanoyl-CoA + NADP+ <=> Acetoacetyl-CoA + NADPH + H+ (R01976, EC 1.1.1.157). Catalysed by 3-hydroxybutyryl-CoA dehydrogenase: E4M01_05110.
- 2-Oxoglutarate => Succinyl-CoA. 2-Oxoglutarate + CoA + NAD+ <=> Succinyl-CoA + CO2 + NADH + H+ (R08549, EC 1.2.1.105). Catalysed by 2-oxoglutarate dehydrogenase E1 component: E4M01_04300; dihydrolipoyl dehydrogenase: lpdA; 2-oxoglutarate dehydrogenase E2 component (dihydrolipoamide succinyltransferase): odhB.
- alpha-D-Glucose 6-phosphate <=> beta-D-Fructose 6-phosphate (R02740, EC 5.3.1.9). Catalysed by glucose-6-phosphate isomerase: E4M01_04325.
- L-Serine => Ammonia + Pyruvate. L-Serine <=> Pyruvate + Ammonia (R00220, EC 4.3.1.19). Catalysed by threonine dehydratase: E4M01_01175, E4M01_04720.
- Formaldehyde => Formate. S-Formylglutathione + H2O <=> Formate + Glutathione (R00527, EC 3.1.2.12). Catalysed by S-formylglutathione hydrolase: fghA (E4M01_13770).
- Formaldehyde => Formate. S-(Hydroxymethyl)glutathione + NAD+ <=> S-Formylglutathione + NADH + H+ (R06983, EC 1.1.1.284). Catalysed by S-(hydroxymethyl)glutathione dehydrogenase / alcohol dehydrogenase: E4M01_13790.

[Modules complete in this genome]
- Cysteine biosynthesis, serine => cysteine (M00021)
- Citrate cycle, first carbon oxidation, oxaloacetate => 2-oxoglutarate (M00010)
- Citrate cycle, second carbon oxidation, 2-oxoglutarate => oxaloacetate (M00011)
- Glyoxylate cycle (M00012)
- Glycolysis, core module involving three-carbon compounds (M00002)
- PRPP biosynthesis, ribose-5P => PRPP (M00005)
- Pentose phosphate pathway, non-oxidative phase, fructose-6P => ribose-5P (M00007)
- Entner-Doudoroff pathway, glucose-6P => glyceraldehyde-3P + pyruvate (M00008)
- Citrate cycle (TCA cycle, Krebs cycle) (M00009)
- Propanoyl-CoA metabolism, propanoyl-CoA => succinyl-CoA (M00741)
- Glycine cleavage system (M00621)
- CAM (Crassulacean acid metabolism), dark (M00168)
- Pyruvate oxidation, pyruvate => acetyl-CoA (M00307)
- CAM (Crassulacean acid metabolism), light (M00169)
